5-aminoimidazole ribonucleotide biosynthesis I in an organism or community that the file does not name
Subsystem of MAG4 (Sahak212/metabolic_models), a genome-scale metabolic model of an organism or community that the file does not name. It holds 5 reactions and 5 genes.

1. 5-phosphoribosylamine:diphosphate phospho-alpha-D-ribosyltransferase (glutamate-amidating), EC 2.4.2.14
   H2O + L-Glutamine + PRPP → PPi + H+ + L-Glutamate + 5-Phosphoribosylamine  (cytosol)
   Genes: contig_4_294142_292850

2. 5-Phospho-D-ribosylamine:glycine ligase (ADP-forming), EC 6.3.4.13, 6.3.1.3
   ATP + Glycine + 5-Phosphoribosylamine → Phosphate + H+ + ADP + GAR  (cytosol)
   Genes: contig_4_1075866_1074604

3. 10-Formyltetrahydrofolate:5'-phosphoribosylglycinamide formyltransferase, EC 2.1.2.2
   10-Formyltetrahydrofolate + GAR ⇌ H+ + Tetrahydrofolate + N-Formyl-GAR  (cytosol)

4. 5'-Phosphoribosylformylglycinamide:L-glutamine amido-ligase (ADP-forming), EC 6.3.5.3
   H2O + ATP + L-Glutamine + N-Formyl-GAR → Phosphate + H+ + ADP + L-Glutamate + 5'-Phosphoribosylformylglycinamidine  (cytosol)
   Genes: contig_4_185862_188156 and contig_4_188156_188932

5. 2-(Formamido)-N1-(5-phosphoribosyl)acetamidine cyclo-ligase (ADP-forming), EC 6.3.3.1
   ATP + 5'-Phosphoribosylformylglycinamidine → Phosphate + H+ + ADP + AIR  (cytosol)
   Genes: contig_4_1079285_1078269